A KEGG organism pathway
Organism: Burkholderia sp. FERM BP-3421 (Prokaryotes > Bacteria > Betaproteobacteria > Burkholderia)
Projected from a reference pathway through KEGG orthologs, so not all of it need apply to this organism.
Only part of this genome's gene assignments is listed here.

## Reaction sequence 1
Step 1: Choline => Betaine aldehyde. Choline + Acceptor <=> Betaine aldehyde + Reduced acceptor (R01025, EC 1.1.99.1). Catalysed by choline dehydrogenase: betA (Bsp3421_001507).
Step 2: Betaine aldehyde => Betaine. Betaine aldehyde + NAD+ + H2O <=> Betaine + NADH + 2 H+ (R02565, EC 1.2.1.8). Catalysed by betaine-aldehyde dehydrogenase: betB (Bsp3421_001508). Alternatively: Betaine aldehyde + NADP+ + H2O <=> Betaine + NADPH + 2 H+ (R02566, EC 1.2.1.8). Catalysed by betaine-aldehyde dehydrogenase: betB.

## Reaction sequence 2 (genes listed for only part of it)
Step 1: Tetrahydrofolate <=> 5,10-Methylenetetrahydrofolate. 5,10-Methylenetetrahydrofolate + Glycine + H2O <=> Tetrahydrofolate + L-Serine (R00945, EC 2.1.2.1). Catalysed by glycine hydroxymethyltransferase: Bsp3421_006686.
Step 2: 5,10-Methylenetetrahydrofolate <=> 5,10-Methenyltetrahydrofolate. 5,10-Methylenetetrahydrofolate + NADP+ <=> 5,10-Methenyltetrahydrofolate + NADPH (R01220, EC 1.5.1.5). Catalysed by methylenetetrahydrofolate dehydrogenase (NADP+) / methenyltetrahydrofolate cyclohydrolase: folD (Bsp3421_004715).
Step 3: 5,10-Methenyltetrahydrofolate <=> 10-Formyltetrahydrofolate. 5,10-Methenyltetrahydrofolate + H2O <=> 10-Formyltetrahydrofolate + H+ (R01655, EC 3.5.4.9). Catalysed by methylenetetrahydrofolate dehydrogenase (NADP+) / methenyltetrahydrofolate cyclohydrolase: folD.
Step 4: 10-Formyltetrahydrofolate <=> Tetrahydrofolate. Reaction R00943.

## Reaction sequence 3 (genes listed for only part of it)
Step 1: L-Methionine => S-Adenosyl-L-methionine. Orthophosphate + Diphosphate + S-Adenosyl-L-methionine <=> ATP + L-Methionine + H2O (R00177, EC 2.5.1.6). Catalysed by S-adenosylmethionine synthetase: metK (Bsp3421_005848).
Step 2: S-Adenosyl-L-methionine => S-Adenosyl-L-homocysteine. Reaction R04858.
Step 3: S-Adenosyl-L-homocysteine => L-Homocysteine. S-Adenosyl-L-homocysteine + H2O <=> Adenosine + L-Homocysteine (R00192, EC 3.13.2.1). Catalysed by adenosylhomocysteinase: ahcY (Bsp3421_006172).
Step 4: L-Serine + L-Homocysteine => L-Cystathionine. Reaction R01290.

## Further reactions
  Tetrahydrofolate <=> 5,10-Methylenetetrahydrofolate. [Protein]-S8-aminomethyldihydrolipoyllysine + Tetrahydrofolate <=> Dihydrolipoylprotein + 5,10-Methylenetetrahydrofolate + Ammonia (R04125, EC 2.1.2.10). Catalysed by glycine cleavage system T protein (aminomethyltransferase): gcvT (Bsp3421_006083).
  5,10-Methylenetetrahydrofolate => 5-Methyltetrahydrofolate. 5-Methyltetrahydrofolate + NAD+ <=> 5,10-Methylenetetrahydrofolate + NADH + H+ (R07168, EC 1.5.1.54). Catalysed by methylenetetrahydrofolate reductase (NADH): metF (Bsp3421_006174).
  5,10-Methenyltetrahydrofolate => Folinic acid. Folinic acid <=> 5,10-Methenyltetrahydrofolate + H2O (R02300, EC 2.1.2.10). Catalysed by glycine cleavage system T protein (aminomethyltransferase): gcvT.
  5,10-Methenyltetrahydrofolate => Tetrahydrofolate. 5'-Phosphoribosylglycinamide + 5,10-Methenyltetrahydrofolate + H2O <=> 5'-Phosphoribosyl-N-formylglycinamide + Tetrahydrofolate (R04326, EC 2.1.2.2). Catalysed by phosphoribosylglycinamide formyltransferase 1: purN (Bsp3421_005188).
  10-Formyltetrahydrofolate <=> Tetrahydrofolate. 10-Formyltetrahydrofolate + 5'-Phosphoribosylglycinamide <=> Tetrahydrofolate + 5'-Phosphoribosyl-N-formylglycinamide (R04325, EC 2.1.2.2). Catalysed by phosphoribosylglycinamide formyltransferase 1: purN.
  10-Formyltetrahydrofolate <=> Tetrahydrofolate. 10-Formyltetrahydrofolate + 1-(5'-Phosphoribosyl)-5-amino-4-imidazolecarboxamide <=> Tetrahydrofolate + 1-(5'-Phosphoribosyl)-5-formamido-4-imidazolecarboxamide (R04560, EC 2.1.2.3). Catalysed by phosphoribosylaminoimidazolecarboxamide formyltransferase / IMP cyclohydrolase: purH (Bsp3421_006592).

## Other genes on the map
  gcvP (Bsp3421_006081): glycine cleavage system P protein (glycine dehydrogenase) [K00281; EC 1.4.4.2]
  lpdA (Bsp3421_004498): dihydrolipoyl dehydrogenase [K00382; EC 1.8.1.4]
  lpdA (Bsp3421_004710): dihydrolipoyl dehydrogenase [K00382; EC 1.8.1.4]
  gcvH (Bsp3421_006082): glycine cleavage system H protein [K02437]

The pathway described above: One carbon pool by folate - Burkholderia sp. FERM BP-3421
KEGG pathway burf00670
Class: Metabolism > Metabolism of cofactors and vitamins

## Modules complete in this genome
  Betaine biosynthesis, choline => betaine (M00555)
  Glycine cleavage system (M00621)
